One subsystem of AGORA2 Streptococcus agalactiae CCUG 19094, a genome-scale metabolic model of Streptococcus agalactiae CCUG 19094, version 2.01: 16 reactions and 18 genes.

reaction | equation | compartment | EC | gene rule | PMID
O3-Acetyl-L-serine acetate-lyase (adding 3,4-dihydroxypyridin-1-yl) | 3,4-Dihydroxypyridine + O-Acetyl-L-serine <=> 3-(3,4-Dihydroxypyridin-1-yl)-L-alanine + Acetate + 2 proton | cytosol | - | SAG0051_RS112475 or WP_000262516.1 | -
aspartate kinase, irreversible | L-aspartate + ATP => 4-Phospho-L-aspartate + ADP | cytosol | - | 1154807.3.1566.peg | -
aspartate-semialdehyde dehydrogenase | L-Aspartate 4-semialdehyde + Nicotinamide adenine dinucleotide phosphate + hydrogenphosphate <=> 4-Phospho-L-aspartate + proton + Nicotinamide adenine dinucleotide phosphate - reduced | cytosol | 1.2.1.11 | 1154807.3.1883_2.peg | -
choline dehydrogenase | Choline + Nicotinamide adenine dinucleotide => betaine aldehyde + proton + Nicotinamide adenine dinucleotide - reduced | cytosol | 1.1.1.-, 1.1.1.1 | SAG0051_RS121515 or SAG0051_RS115555 or QOR44_RS07990 [WP_001200719.1] or SAG0051_RS121520 | -
glycine cleavage complex | S-Aminomethyldihydrolipoylprotein + 5,6,7,8-Tetrahydrofolate => Dihydrolipolprotein + 5,10-Methylenetetrahydrofolate + Ammonium | cytosol | 2.1.2.10 | SAG0051_RS121640 or WP_000686114.1 | -
Glycine Hydroxymethyltransferase, Reversible | L-serine + 5,6,7,8-Tetrahydrofolate <=> Glycine + Water + 5,10-Methylenetetrahydrofolate | cytosol | 2.1.2.1 | 1154807.3.160.peg | -
Threonine Aldolase | L-threonine <=> Acetaldehyde + Glycine | cytosol | 4.1.2.5 | 1154807.3.763.peg | -
glycerate dehydrogenase | proton + 3-hydroxypyruvate + Nicotinamide adenine dinucleotide - reduced <=> D-glycerate + Nicotinamide adenine dinucleotide | cytosol | 1.1.1.29 | SAG0051_RS119860 or SAG0051_RS119860 or SAG0051_RS119860 | -
Glycerate dehydrogenase (NADP) | proton + 3-hydroxypyruvate + Nicotinamide adenine dinucleotide phosphate - reduced <=> D-glycerate + Nicotinamide adenine dinucleotide phosphate | cytosol | 1.1.1.79, 1.1.1.81 | SAG0051_RS119860 or SAG0051_RS119860 | -
homoserine dehydrogenase (NADH) | L-homoserine + Nicotinamide adenine dinucleotide <=> L-Aspartate 4-semialdehyde + proton + Nicotinamide adenine dinucleotide - reduced | cytosol | 1.1.1.3 | 1154807.3.2028.peg | -
homoserine dehydrogenase (NADPH) | L-homoserine + Nicotinamide adenine dinucleotide phosphate <=> L-Aspartate 4-semialdehyde + proton + Nicotinamide adenine dinucleotide phosphate - reduced | cytosol | 1.1.1.3 | 1154807.3.2028.peg | -
homoserine kinase | ATP + L-homoserine => ADP + proton + O-phosphonato-L-homoserine(2-) | cytosol | 2.7.1.39 | 1154807.3.2029_6.peg | -
Threonine Synthase | Water + O-phosphonato-L-homoserine(2-) => hydrogenphosphate + L-threonine | cytosol | 4.2.3.1 | 1154807.3.91.peg | -
L-Threonine Deaminase | L-threonine => 2-Oxobutanoate + Ammonium | cytosol | 4.3.1.19 | - | -
Phosphoserine Transaminase | 3-phosphonatooxypyruvate(3-) + L-glutamate => 2-Oxoglutarate + O-Phospho-L-serine | cytosol | 2.6.1.52 | 1154807.3.1830_2.peg | -
Phosphoserine Phosphatase (L-Serine) | Water + O-Phospho-L-serine => hydrogenphosphate + L-serine | cytosol | 3.1.3.3 | 1154807.3.553_4.peg | -

Genes: SAG0051_RS112475, WP_000262516.1, 1154807.3.1883_2.peg, 1154807.3.1566.peg, SAG0051_RS121515, SAG0051_RS115555, QOR44_RS07990, SAG0051_RS121520, SAG0051_RS121640, WP_000686114.1, 1154807.3.160.peg, SAG0051_RS119860, 1154807.3.2028.peg, 1154807.3.2029_6.peg, 1154807.3.1830_2.peg, 1154807.3.553_4.peg, 1154807.3.763.peg, 1154807.3.91.peg

Subsystem: Glycine, serine, alanine, and threonine metabolism